One subsystem of Path2Models BMID000000141865, a genome-scale metabolic model of Hahella chejuensis (strain KCTC 2396): 24 reactions and 54 genes.
The model assigns no subsystems; reactions are grouped by the KEGG pathway of their KEGG reaction, so a group may be only a fragment of its pathway. Arrows are two-way because the pipeline did not curate directions.

reaction | equation | compartment | EC | gene rule | PMID
Butanoyl-CoA:oxygen 2-oxidoreductase | H(+) + crotonoyl-CoA(4-) + FADH2 <-> H(+) + butanoyl-CoA + FAD | intracellular | 1.3.3.6, 1.3.8.1, 1.3.8.7, 1.3.99.-, 1.3.99.2, 1.3.99.3 | HCH_04437 or HCH_01061 or HCH_02846 or HCH_05789 | -
Butanoyl-CoA:(acceptor) 2,3-oxidoreductase | H(+) + NADH(2-) + crotonoyl-CoA(4-) <-> butanoyl-CoA + NAD(+) | intracellular | 1.3.1.44, 1.3.8.1, 1.3.99.2 | HCH_01061 or HCH_02846 or HCH_04437 or HCH_05789 | -
butanal:NADP+ oxidoreductase (CoA-acylating) | H(+) + butanoyl-CoA + NADPH <-> butanal + CoA + NADP(+) | intracellular | 1.2.1.10, 1.2.1.57 | - | -
R03544 | H(+) + NADH(2-) + butanal <-> butan-1-ol + NAD(+) | intracellular | 1.1.1.- | HCH_06318 | -
R03545 | H(+) + butanal + NADPH <-> butan-1-ol + NADP(+) | intracellular | 1.1.1.- | HCH_06318 | -
(S)-3-Hydroxybutanoyl-CoA:NADP+ oxidoreductase | H(+) + acetoacetyl-CoA(4-) + NADPH <-> (S)-3-hydroxybutanoyl-CoA(4-) + NADP(+) | intracellular | 1.1.1.157, 1.1.1.35 | HCH_03438 or HCH_02185 or HCH_03409 or HCH_04756 | -
(S)-3-Hydroxybutanoyl-CoA:NAD+ oxidoreductase | H(+) + NADH(2-) + acetoacetyl-CoA(4-) <-> (S)-3-hydroxybutanoyl-CoA(4-) + NAD(+) | intracellular | 1.1.1.157, 1.1.1.211, 1.1.1.35 | HCH_02185 or HCH_03409 or HCH_04756 or HCH_03438 | -
(S)-3-Hydroxybutanoyl-CoA hydro-lyase | H2O + crotonoyl-CoA(4-) <-> (S)-3-hydroxybutanoyl-CoA(4-) | intracellular | 4.2.1.-, 4.2.1.116, 4.2.1.17, 4.2.1.55 | HCH_01573 or HCH_02185 or HCH_03409 or HCH_04756 or HCH_05047 or MetaCyc_GHAL_618_MONOMER or MetaCyc_GHAL_2407_MONOMER or MetaCyc_GHAL_3777_MONOMER or MetaCyc_GHAL_4861_MONOMER or MetaCyc_GHAL_5543_MONOMER | -
(S)-3-Hydroxybutanoyl-CoA 3-epimerase | (R)-3-hydroxybutanoyl-CoA(4-) <-> (S)-3-hydroxybutanoyl-CoA(4-) | intracellular | 5.1.2.3 | HCH_02185 or HCH_03409 or HCH_04756 | -
Succinate-semialdehyde:NAD+ oxidoreductase | 2 H(+) + NADH(2-) + succinate(2-) <-> 4-oxobutanoate + H2O + NAD(+) | intracellular | 1.2.1.16, 1.2.1.24 | MetaCyc_GHAL_821_MONOMER | -
Succinate-semialdehyde:NADP+ oxidoreductase | 2 H(+) + succinate(2-) + NADPH <-> 4-oxobutanoate + H2O + NADP(+) | intracellular | 1.2.1.16, 1.2.1.79 | MetaCyc_GHAL_821_MONOMER | -
(R)-3-Hydroxybutanoyl-CoA:NADP+ oxidoreductase | H(+) + acetoacetyl-CoA(4-) + NADPH <-> (R)-3-hydroxybutanoyl-CoA(4-) + NADP(+) | intracellular | 1.1.1.36 | HCH_04996 | -
(3R)-3-Hydroxybutanoyl-CoA hydro-lyase | H2O + crotonoyl-CoA(4-) <-> (R)-3-hydroxybutanoyl-CoA(4-) | intracellular | 1.1.1.36, 4.2.1.55 | HCH_05047 | -
R04254 | CoA + poly(3-hydroxybutyrate) <-> (R)-3-hydroxybutanoyl-CoA(4-) | intracellular | 2.3.1.- | HCH_00534 or HCH_01749 or HCH_02425 | -
4-aminobutanoate:2-oxoglutarate aminotransferase | 4-oxobutanoate + L-glutamate <-> 4-aminobutanoate + 2-oxoglutarate | intracellular | 2.6.1.19 | MetaCyc_GHAL_3182_MONOMER | -
L-glutamate 1-carboxy-lyase (4-aminobutanoate-forming) | H(+) + L-glutamate <-> CO(2) + 4-aminobutanoate | intracellular | 4.1.1.15, 4.1.1.19 | HCH_00996 or MetaCyc_GHAL_682_MONOMER or MetaCyc_GHAL_959_MONOMER or MetaCyc_GHAL_3359_MONOMER | -
pyruvate:pyruvate acetaldehydetransferase (decarboxylating) | H(+) + 2 pyruvate <-> CO(2) + 2-acetyllactate | intracellular | 2.2.1.6, 4.1.3.18 | HCH_02178 or HCH_02565 or HCH_04277 or HCH_05915 or HCH_05916 or HCH_06858 or HCH_06859 or MetaCyc_GHAL_1114_MONOMER or MetaCyc_GHAL_2107_MONOMER or MetaCyc_GHAL_5711_MONOMER or MetaCyc_GHAL_5712_MONOMER or MetaCyc_GHAL_6632_MONOMER or MetaCyc_GHAL_6633_MONOMER | -
pyruvate:ferredoxin 2-oxidoreductase (CoA-acetylating) | H(+) + CO(2) + reduced ferredoxin + acetyl-CoA(4-) <-> CoA + oxidized ferredoxin + pyruvate | intracellular | 1.2.7.-, 1.2.7.1 | HCH_00152 or HCH_00873 or HCH_01272 or HCH_01273 or HCH_04743 | -
Acetyl-CoA:formate C-acetyltransferase | CoA + pyruvate <-> acetyl-CoA(4-) + formate | intracellular | 1.97.1.4, 2.3.1.54 | HCH_00152 or HCH_00873 or HCH_01272 or HCH_01273 or HCH_04743 | -
Acetyl-CoA:acetyl-CoA C-acetyltransferase | CoA + acetoacetyl-CoA(4-) <-> 2 acetyl-CoA(4-) | intracellular | 2.3.1.16, 2.3.1.9 | HCH_01365 or HCH_02186 or HCH_03408 or HCH_05299 | -
(S)-3-hydroxy-3-methylglutaryl-CoA acetoacetate-lyase (acetyl-CoA-forming) | acetoacetate + acetyl-CoA(4-) <-> (3S)-3-hydroxy-3-methylglutaryl-CoA(5-) | intracellular | 4.1.3.4 | HCH_03947 | -
Butanoyl-CoA:acetate CoA-transferase | acetyl-CoA(4-) + butyrate <-> butanoyl-CoA + acetate | intracellular | 2.8.3.8 | - | -
Acetoacetate:CoA ligase (AMP-forming) | diphosphate(3-) + acetoacetyl-CoA(4-) + AMP <-> CoA + acetoacetate + ATP | intracellular | 6.2.1.16 | HCH_03948 | -
Succinate:ubiquinone oxidoreductase | succinate(2-) + Ubiquinone <-> Ubiquinol + fumarate(2-) | intracellular | 1.3.5.1 | HCH_04746 or HCH_04747 or HCH_04748 or HCH_04749 | -

Genes: HCH_04437, HCH_01061, HCH_02846, HCH_05789, HCH_02185, HCH_03409, HCH_04756, HCH_03438, HCH_01573, HCH_05047, MetaCyc_GHAL_618_MONOMER, MetaCyc_GHAL_2407_MONOMER, MetaCyc_GHAL_3777_MONOMER, MetaCyc_GHAL_4861_MONOMER, MetaCyc_GHAL_5543_MONOMER, HCH_01365, HCH_02186, HCH_03408, HCH_05299, HCH_03947, HCH_00996, MetaCyc_GHAL_682_MONOMER, MetaCyc_GHAL_959_MONOMER, MetaCyc_GHAL_3359_MONOMER, HCH_02178, HCH_02565, HCH_04277, HCH_05915, HCH_05916, HCH_06858, HCH_06859, MetaCyc_GHAL_1114_MONOMER, MetaCyc_GHAL_2107_MONOMER, MetaCyc_GHAL_5711_MONOMER, MetaCyc_GHAL_5712_MONOMER, MetaCyc_GHAL_6632_MONOMER, MetaCyc_GHAL_6633_MONOMER, HCH_04996, HCH_03948, HCH_00534, HCH_01749, HCH_02425, HCH_06318, HCH_00152, HCH_00873, HCH_01272, HCH_01273, HCH_04743, HCH_04746, HCH_04747, HCH_04748, HCH_04749, MetaCyc_GHAL_821_MONOMER, MetaCyc_GHAL_3182_MONOMER

Subsystem: Butanoate metabolism